One subsystem of The Consensus Genome-Scale Metabolic Model of Yeast (hongzhonglu/digital_cell_course), a genome-scale metabolic model of Saccharomyces cerevisiae S288C: 16 reactions and 13 genes.

reaction | equation | compartment | EC | gene rule | PMID
3-methyl-2-oxobutanoate decarboxylase | 3-methyl-2-oxobutanoate + H+ -> CO2 + isobutyraldehyde | cytoplasm | 4.1.1.-, 4.1.1.1, 4.1.1.43, 4.1.1.74 | PDC6 or PDC1 or PDC5 | 12902239
aldehyde dehydrogenase (isobutyl alcohol, NAD) | H+ + isobutyraldehyde + NADH -> isobutanol + NAD | cytoplasm | 1.1.1.-, 1.1.1.1, 1.1.1.284 | ADH5 or SFA1 or ADH1 | 12702265
alcohol acetyltransferase (isobutyl alcohol) | acetyl-CoA + isobutanol -> CoA + isobutyl acetate | cytoplasm | 2.3.1.84 | ATF2 or ATF1 | 12957907
isobutyl acetate-hydrolyzing esterase | H2O + isobutyl acetate -> acetate + H+ + isobutanol | cytoplasm | 3.1.-.- | IAH1 | 10855721
aldehyde dehydrogenase (isobutyl alcohol, NADP) | H+ + isobutyraldehyde + NADPH -> isobutanol + NADP(+) | cytoplasm | 1.1.1.2 | ADH7 or ADH6 | 11742541, 12423374
3-methyl-2-oxopentanoate decarboxylase | (S)-3-methyl-2-oxopentanoate + H+ -> 2-methylbutanal + CO2 | cytoplasm | 4.1.1.-, 4.1.1.1, 4.1.1.43, 4.1.1.74 | THI3 or PDC6 or PDC1 or PDC5 | 12902239
aldehyde dehydrogenase (2-methylbutanol, NAD) | 2-methylbutanal + H+ + NADH -> 2-methylbutanol + NAD | cytoplasm | 1.1.1.-, 1.1.1.1, 1.1.1.284 | ADH5 or SFA1 or ADH1 | 12702265
alcohol acetyltransferase (2-methylbutanol) | 2-methylbutanol + acetyl-CoA -> 2-methylbutyl acetate + CoA | cytoplasm | 2.3.1.84 | ATF2 or ATF1 | 12957907
aldehyde dehydrogenase (2-methylbutanol, NADP) | 2-methylbutanal + H+ + NADPH -> 2-methylbutanol + NADP(+) | cytoplasm | 1.1.1.-, 1.1.1.2 | ADH7 or YPR1 or ADH6 | 12210903, 12423374
alcohol acetyltransferase (phenylethanol alcohol) | 2-phenylethanol + acetyl-CoA -> CoA + phenethyl acetate | cytoplasm | 2.3.1.84 | ATF2 or ATF1 | 12957907
aldehyde dehydrogenase (isoamyl alcohol, NAD) | 3-methylbutanal + H+ + NADH -> isoamylol + NAD | cytoplasm | 1.1.1.-, 1.1.1.1, 1.1.1.284 | ADH5 or SFA1 or ADH1 | 12702265
alcohol acetyltransferase (isoamyl alcohol) | acetyl-CoA + isoamylol -> CoA + isoamyl acetate | cytoplasm | 2.3.1.84 | ATF2 or ATF1 | 12957907
isoamyl acetate-hydrolyzing esterase | H2O + isoamyl acetate -> acetate + H+ + isoamylol | cytoplasm | 3.1.-.- | IAH1 | 10855721
aldehyde dehydrogenase (isoamyl alcohol, NADP) | 3-methylbutanal + H+ + NADPH -> isoamylol + NADP(+) | cytoplasm | 1.1.1.2 | ADH7 or ADH6 | 11742541, 12423374
alcohol acetyltransferase (ethanol) | acetyl-CoA + ethanol -> CoA + ethyl acetate | cytoplasm | 2.3.1.84 | ATF2 or ATF1 | 12957907
ethyl acetate-hydrolyzing esterase | ethyl acetate + H2O -> acetate + ethanol + H+ | cytoplasm | 3.1.-.- | IAH1 | 10855721

Subsystem: Complex alcohol metabolism